One subsystem of mbry_add_from_modelseed_4 (xinlia/BuildGEM), a genome-scale metabolic model of Methylocystis bryophila: 8 reactions.
The model file names no subsystems; reactions are grouped by the subsystem or pathway that their identifiers have in BiGG, VMH, KEGG or MetaCyc, so a group may be only a fragment of its pathway.

1. ethylnitronate:oxygen 2-oxidoreductase (nitrite-forming), EC 1.13.12.16
   Ethylnitronate + O2 + H+ + FMNH2 ⇌ H2O + FMN + Acetaldehyde + Nitrite  (cytosol)

2. nitrite:acceptor oxidoreductase, EC 1.7.99.4
   Nitrite + H2O + A ⇌ Nitrate + AH2  (cytosol)

3. ammonia:NAD+ oxidoreductase, EC 1.7.1.10, 1.7.99.1
   H2O + NAD + NH3 → Hydroxylamine + NADH + 2 H+  (cytosol)

4. ammonium-hydroxide:NADP+ oxidoreductase, EC 1.6.6.-, 1.7.1.15, 1.7.1.4
   2 H2O + 3 NAD + NH3 → 3 NADH + 4 H+ + Nitrite  (cytosol)

5. reduced ferredoxin:dinitrogen oxidoreductase (ATP-hydrolysing), EC 1.18.6.1
   N2 + 16 H2O + 16 ATP + 8 Reducedferredoxin → H2 + 16 ADP + 16 Phosphate + 2 NH3 + 6 H+ + 8 Oxidizedferredoxin  (cytosol)

6. ammonia,ubiquinol:oxygen oxidoreductase, EC 1.14.99.39
   O2 + NH3 + QH2 → H2O + H+ + Hydroxylamine + Q  (cytosol)

7. carbonate hydro-lyase (carbon-dioxide-forming), EC 4.2.1.1
   H+ + H2CO3 → H2O + CO2  (cytosol)

8. Nitrite reductase (NAD(P)H), EC 1.7.1.4
   2 H2O + 3 NADP + NH3 → 3 NADPH + 4 H+ + Nitrite  (cytosol)

Subsystem: Nitrogen metabolism